Fluorobenzoate degradation in Streptococcus gordonii
Subsystem of 1302.83 (emmamglass/PATHGENN), a genome-scale metabolic model of Streptococcus gordonii. It holds 5 reactions and 1 gene.
The model file names no subsystems; reactions are grouped by the subsystem or pathway that their identifiers have in BiGG, VMH, KEGG or MetaCyc, so a group may be only a fragment of its pathway.
Identifiers like rot:FIV09_19525 are KEGG genes, often of other species, which seem to stand in for this genome's matching genes.

- 4-Fluorobenzoate + NADH + O2 + H+ <=> 4-Fluorocyclohexadiene-cis,cis-1,2-diol-1-carboxylate + NAD in the cytosol. 4-fluorobenzoate,NADH:oxygen oxidoreductase (1,2-hydroxylating) (EC 1.14.12.10), encoded by rot:FIV09_19525.
- 2-Fluorobenzoate + NADH + O2 + H+ <=> 2-Fluorocyclohexadiene-cis,cis-1,2-diol-1-carboxylate + NAD in the cytosol. 2-fluorobenzoate,NADH:oxygen oxidoreductase (1,2-hydroxylating) (EC 1.14.12.10), encoded by rot:FIV09_19525.
- 3-Fluorobenzoate + NADH + O2 + H+ <=> 3-Fluorocyclohexadiene-cis,cis-1,2-diol-1-carboxylate + NAD in the cytosol. 3-fluorobenzoate,NADH:oxygen oxidoreductase (1,2-hydroxylating) (EC 1.14.12.10), encoded by rot:FIV09_19525.
- NADH + O2 + H+ + 2-Fluorobenzoate <=> 6-Fluorocyclohexadiene-cis,cis-1,2-diol-1-carboxylate + NAD in the cytosol. 2-fluorobenzoate,NADH:oxygen oxidoreductase (1,2-hydroxylating) (EC 1.14.12.10), encoded by rot:FIV09_19525.
- NADH + O2 + H+ + 3-Fluorobenzoate <=> 5-Fluorocyclohexadiene-cis,cis-1,2-diol-1-carboxylate + NAD in the cytosol. 3-fluorobenzoate,NADH:oxygen oxidoreductase (1,2-hydroxylating) (EC 1.14.12.10), encoded by rot:FIV09_19525.